Sulfur cycle - Flavihumibacter rivuli
KEGG pathway flv01320
Organism: Flavihumibacter rivuli (Prokaryotes > Bacteria > Bacteroidota > Flavihumibacter)
Genes are placed on KEGG's reference pathway by orthology. The organism may not use every step.
Only part of this genome's gene assignments is listed here.
Class: Pathway map

Sulfur is one of the six most common chemical elements CHNOPS that constitute living organisms. This map shows a biogeochemical cycle of sulfur compounds and how different microorganisms are responsible for chemical transformations under different environments including atmospheric, hydrospheric and lithospheric environments. Details of chemical reactions and responsible enzymes are shown in map00920 for Sulfur metabolism. Here chemical transformations are represented by KEGG modules, including sulfur reduction from elemental sulfur to hydrogen sulfide by sulfur-reducing bacteria and archaea, sulfide oxidation from hydrogen sulfide to elemental sulfur by sulfur-oxidizing phototrophs, sulfur oxidataion from thiosulfate to sulfate by sulfur-oxidizing chemotrophs, dissimilatory sulfate reduction by sulfate-reducing bacteria and archaea, and assimilatory sulfate reduction by both prokaryotes and eukaryotes excluding animals.

## Reactions
- Sulfate => Adenylyl sulfate. ATP + Sulfate <=> Diphosphate + Adenylyl sulfate (R00529, EC 2.7.7.4). Catalysed by sulfate adenylyltransferase subunit 1: KJS94_04560; sulfate adenylyltransferase subunit 2: KJS94_04545.
- Thiosulfate => Sulfate. Thiosulfate + 5 H2O + 8 Ferricytochrome c <=> 2 Sulfate + 8 Ferrocytochrome c + 10 H+ (R10151). Catalysed by S-sulfosulfanyl-L-cysteine sulfohydrolase: KJS94_05230.
- Hydrogen sulfide => L-Cysteine. O-Acetyl-L-serine + Hydrogen sulfide <=> L-Cysteine + Acetate (R00897, EC 2.5.1.47). Catalysed by cysteine synthase: cysK (KJS94_04535).

## Modules complete in this genome
- Cysteine biosynthesis, serine => cysteine (M00021)
